One subsystem of Path2Models BMID000000141337, a genome-scale metabolic model of Chloroherpeton thalassium (strain ATCC 35110 / GB-78): 1 reaction and 2 genes.
The model assigns no subsystems; reactions are grouped by the KEGG pathway of their KEGG reaction, so a group may be only a fragment of its pathway. Arrows are two-way because the pipeline did not curate directions.

reaction | equation | compartment | EC | gene rule | PMID
GDPmannose:dolichyl-phosphate O-beta-D-mannosyltransferase | H(+) + GDP-alpha-D-mannose + Dolichyl phosphate <=> Dolichyl phosphate D-mannose + GDP(2-) | intracellular | 2.4.1.83 | Ctha_0588 or Ctha_1411 | -

Genes: Ctha_0588, Ctha_1411

Subsystem: N-Glycan biosynthesis